Lactobacillus rhamnosus strain Lrh32 (Tjmoutinho/Lactobacillus): Glutathione metabolism
Organism: Lacticaseibacillus rhamnosus
5 reactions and 6 genes.
The model file names no subsystems; reactions are grouped by the subsystem or pathway that their identifiers have in BiGG, VMH, KEGG or MetaCyc, so a group may be only a fragment of its pathway.

1. L-cysteinylglycine dipeptidase, EC 3.4.11.1, 3.4.11.2, 3.4.11.23
   H2O + Cys-Gly <=> Glycine + L-Cysteine  (cytosol)
   Genes: 47715_._139_._peg_._1 or (47715_._139_._peg_._1116 or 47715_._139_._peg_._2395)

2. L-Glutamate:L-cysteine gamma-ligase (ADP-forming), EC 6.3.2.2
   ATP + L-Glutamate + L-Cysteine => ADP + Phosphate + H+ + gamma-Glutamylcysteine  (cytosol)
   Genes: 47715_._139_._peg_._174

3. glutathione gamma-glutamylaminopeptidase, EC 2.3.2.2, 3.4.19.13
   L-Glutamate + Cys-Gly => H2O + GSH  (cytosol)

4. Glutathione:hydrogen-peroxide oxidoreductase, EC 1.11.1.9
   H2O2 + 2 GSH => 2 H2O + Oxidized glutathione  (cytosol)
   Genes: 47715_._139_._peg_._828 or 47715_._139_._peg_._828

5. Thiosulfate:thiol sulfurtransferase, EC 2.8.1.3
   2 GSH + H2S2O3 <=> H+ + Sulfite + Oxidized glutathione + H2S  (cytosol)
   Genes: 47715_._139_._peg_._1711